One subsystem of L_lactis_NZ9000 (DriesClose/Validation-PaRMMoSaHN), a genome-scale metabolic model of an organism or community that the file does not name: 4 reactions and 2 genes.

reaction | equation | compartment | EC | gene rule | PMID
ATP:pyridoxal 5'-phosphotransferase | ATP + Pyridoxal -> H+ + ADP + Pyridoxal phosphate | cytosol | 2.7.1.35 | KDHFCO_02410 | -
ATP:pyridoxine 5'-phosphotransferase | ATP + Pyridoxol -> H+ + ADP + Pyridoxine phosphate | cytosol | 2.7.1.35 | KDHFCO_02410 | -
ATP:pyridoxal 5'-phosphotransferase | ATP + PM -> H+ + ADP + Pyridoxamine phosphate | cytosol | 2.7.1.35 | KDHFCO_02410 | -
ATP:4-amino-2-methyl-5-phosphomethylpyrimidine phosphotransferase | H+ + ATP + 4-Amino-5-phosphomethyl-2-methylpyrimidine <-> ADP + 4-Amino-2-methyl-5-diphosphomethylpyrimidine | cytosol | 2.7.4.7 | KDHFCO_06345 | -

Genes: KDHFCO_02410, KDHFCO_06345

Subsystem: 4-amino-2-methyl-5-diphosphomethylpyrimidine biosynthesis II